A KEGG organism pathway
Organism: Yersinia pestis 91001 (biovar Microtus) (Prokaryotes > Bacteria > Enterobacteria > Yersinia) (part 6 of 9)
Projected from a reference pathway through KEGG orthologs, so not all of it need apply to this organism.

Further reactions
* L-Lysine <=> D-Lysine (R00460, EC 5.1.1.10). Catalysed by amino-acid racemase: racX (YP_2405).
* L-2-Aminoadipate <=> 2-Oxoadipate. L-2-Aminoadipate + 2-Oxoglutarate <=> 2-Oxoadipate + L-Glutamate (R01939, EC 2.6.1.39). Catalysed by 2-aminoadipate transaminase: aRO81 (YP_1678).
* 2-Oxoadipate <=> (R)-2-Hydroxyglutarate. 2-Oxoadipate + Oxygen <=> (R)-2-Hydroxyglutarate + CO2 (R13011, EC 1.13.11.93). Catalysed by 2-oxoadipate dioxygenase/decarboxylase: YP_1196.
* (R)-2-Hydroxyglutarate <=> 2-Oxoglutarate (R13036, EC 1.1.-.-). Catalysed by (R)-2-hydroxyglutarate dehydrogenase: glcD3 (YP_2194).
* Hydrogenobyrinate a,c diamide <=> Cob(II)yrinate a,c diamide. Hydrogenobyrinate a,c diamide + Cobalt ion + ATP + H2O <=> Cob(II)yrinate a,c diamide + Orthophosphate + ADP + H+ (R05227, EC 6.6.1.2). Catalysed by cobaltochelatase CobS: YP_pMT076.
* Hydroxypyruvate <=> D-Glycerate. D-Glycerate + NAD+ <=> Hydroxypyruvate + NADH + H+ (R01388, EC 1.1.1.81). Catalysed by glyoxylate/hydroxypyruvate/2-ketogluconate reductase: ldhA3 (YP_3988).
* D-Glycerate <=> 2-Phospho-D-glycerate. D-Glycerate + ATP <=> 2-Phospho-D-glycerate + ADP (R08572, EC 2.7.1.165). Catalysed by glycerate 2-kinase: glxK (YP_3343).
* 2-Phosphoglycolate <=> Glycolate. 2-Phosphoglycolate + H2O <=> Glycolate + Orthophosphate (R01334, EC 3.1.3.18). Catalysed by phosphoglycolate phosphatase: gph (YP_0158).
* Glyoxylate + L-Glutamate <=> 2-Oxoglutarate + Glycine. Glycine + 2-Oxoglutarate <=> Glyoxylate + L-Glutamate (R00372, EC 2.6.1.-). Catalysed by 2-aminoadipate transaminase: aRO81.
* Glyoxylate <=> Glycine. L-Alanine + Glyoxylate <=> Pyruvate + Glycine (R00369, EC 2.6.1.-). Catalysed by 2-aminoadipate transaminase: aRO81.
* Hydroxypyruvate <=> D-Glycerate. D-Glycerate + NADP+ <=> Hydroxypyruvate + NADPH + H+ (R01392, EC 1.1.1.79, 1.1.1.81). Catalysed by glyoxylate/hydroxypyruvate/2-ketogluconate reductase: ldhA3.
* Uridine <=> alpha-D-Ribose 1-phosphate. Uridine + Orthophosphate <=> Uracil + alpha-D-Ribose 1-phosphate (R01876, EC 2.4.2.2, 2.4.2.3). Catalysed by uridine phosphorylase: udp (YP_3263); purine/pyrimidine-nucleoside phosphorylase: YP_0722.
* D-Xylulose <=> D-Xylulose 5-phosphate. ATP + D-Xylulose <=> ADP + D-Xylulose 5-phosphate (R01639, EC 2.7.1.17). Catalysed by xylulokinase: xylB1 (YP_1300), xylB2 (YP_3401).
* Cob(II)yrinate a,c diamide <=> Adenosyl cobyrinate a,c diamide. 2 ATP + 2 Cob(II)yrinate a,c diamide + [Reduced NADPH---hemoprotein reductase] <=> 2 Triphosphate + 2 Adenosyl cobyrinate a,c diamide + [Oxidized NADPH---hemoprotein reductase] (R12184, EC 2.5.1.17). Catalysed by cob(I)alamin adenosyltransferase: btuR (YP_2011).
* 5-Carboxy-2-pentenoyl-CoA <=> (3S)-3-Hydroxyadipyl-CoA. 5-Carboxy-2-pentenoyl-CoA + H2O <=> (3S)-3-Hydroxyadipyl-CoA (R06942, EC 4.2.1.17). Catalysed by 3-hydroxyacyl-CoA dehydrogenase / enoyl-CoA hydratase / 3-hydroxybutyryl-CoA epimerase: faoA; 3-hydroxyacyl-CoA dehydrogenase / enoyl-CoA hydratase / 3-hydroxybutyryl-CoA epimerase / enoyl-CoA isomerase: fadB.
* (3S)-3-Hydroxyadipyl-CoA <=> 3-Oxoadipyl-CoA. (3S)-3-Hydroxyadipyl-CoA + NAD+ <=> 3-Oxoadipyl-CoA + NADH + H+ (R06941, EC 1.1.1.35). Catalysed by 3-hydroxyacyl-CoA dehydrogenase / enoyl-CoA hydratase / 3-hydroxybutyryl-CoA epimerase: faoA; 3-hydroxyacyl-CoA dehydrogenase / enoyl-CoA hydratase / 3-hydroxybutyryl-CoA epimerase / enoyl-CoA isomerase: fadB.
* 3-Oxoadipyl-CoA <=> Succinyl-CoA. Succinyl-CoA + Acetyl-CoA <=> CoA + 3-Oxoadipyl-CoA (R00829, EC 2.3.1.16). Catalysed by acetyl-CoA acyltransferase: paaJ, fadA.
* 3,4-Dihydroxy-L-phenylalanine <=> 4,5-seco-Dopa. 3,4-Dihydroxy-L-phenylalanine + Oxygen <=> 4,5-seco-Dopa (R08836, EC 1.13.11.-). Catalysed by 4,5-DOPA dioxygenase extradiol: YP_2974.
* Coproporphyrin III <=> Fe-coproporphyrin III. Fe-coproporphyrin III + 2 H+ <=> Coproporphyrin III + Fe2+ (R11329, EC 4.99.1.9). Catalysed by protoporphyrin/coproporphyrin ferrochelatase: hemH.
* L-Leucine <=> 4-Methyl-2-oxopentanoate. L-Leucine + 2-Oxoglutarate <=> 4-Methyl-2-oxopentanoate + L-Glutamate (R01090, EC 2.6.1.42). Catalysed by branched-chain amino acid aminotransferase: ilvE.
* Oxaloacetate <=> L-Aspartate. L-Aspartate + 2-Oxoglutarate <=> Oxaloacetate + L-Glutamate (R00355, EC 2.6.1.1). Catalysed by aspartate aminotransferase: aspC.
* Pyruvate <=> L-Alanine. L-Alanine + 2-Oxoglutarate <=> Pyruvate + L-Glutamate (R00258, EC 2.6.1.2). Catalysed by alanine-synthesizing transaminase: aat2 (YP_2369).
* N-Acetyl-L-citrulline <=> L-Citrulline. N-Acetyl-L-citrulline + H2O <=> Acetate + L-Citrulline (R09107, EC 3.5.1.16). Catalysed by acetylornithine deacetylase: argE2.
* Anthraniloyl-CoA <=> 2-Methylquinolin-4-ol. Anthraniloyl-CoA + 2 Malonyl-CoA <=> 2-Methylquinolin-4-ol + 3 CO2 + 3 CoA (R12049, EC 2.3.1.-). Catalysed by acyl carrier protein: acpP3 (YP_2254).
* Indoleglycerol phosphate <=> Indole. Indoleglycerol phosphate <=> Indole + D-Glyceraldehyde 3-phosphate (R02340, EC 4.2.1.20). Catalysed by tryptophan synthase alpha chain: trpA; tryptophan synthase beta chain: trpB.
* Acetate <=> Acetyl-CoA. ATP + Acetate + CoA <=> AMP + Diphosphate + Acetyl-CoA (R00235, EC 6.2.1.1). Catalysed by acetyl-CoA synthetase: acs (YP_0406).
* CO2 <=> Formate. CO2 + Hydrogen <=> Formate (R12754, EC 1.17.98.5). Catalysed by formate dehydrogenase (hydrogenase) / hydrogen-dependent carbon dioxide reductase: fdhF (YP_0498).
* 5,10-Methylenetetrahydrofolate <=> 5-Methyltetrahydrofolate. 5-Methyltetrahydrofolate + NAD+ <=> 5,10-Methylenetetrahydrofolate + NADH + H+ (R07168, EC 1.5.1.54). Catalysed by methylenetetrahydrofolate reductase (NADH): metF1 (YP_0119), metF2 (YP_0445).
* L-Lysine <=> Cadaverine. L-Lysine <=> Cadaverine + CO2 (R00462, EC 4.1.1.18). Catalysed by lysine decarboxylase: ysuJ (YP_1418).
* Thiamin monophosphate <=> Thiamine. Thiamin monophosphate + H2O <=> Thiamine + Orthophosphate (R02135, EC 3.1.3.1, 3.1.3.100). Catalysed by alkaline phosphatase: phoA; ribosome biogenesis GTPase / thiamine phosphate phosphatase: YP_0520.
* L-Tryptophan <=> Tryptamine. L-Tryptophan <=> Tryptamine + CO2 (R00685, EC 4.1.1.105, 4.1.1.28). Catalysed by aromatic-L-amino-acid/L-tryptophan decarboxylase: dcd1 (YP_0943).
* L-Threonine <=> 2-Oxobutanoate. L-Threonine <=> 2-Oxobutanoate + Ammonia (R00996, EC 4.3.1.19). Catalysed by threonine dehydratase: ilvA (YP_3151), tdcB (YP_3997).
* 7,8-Dihydroneopterin 3'-triphosphate <=> 6-Pyruvoyltetrahydropterin. 7,8-Dihydroneopterin 3'-triphosphate <=> 6-Pyruvoyltetrahydropterin + Triphosphate (R04286, EC 4.2.3.12). Catalysed by 6-pyruvoyltetrahydropterin/6-carboxytetrahydropterin synthase: YP_0313.
* N-Acetyl-D-mannosamine <=> N-Acetyl-D-mannosamine 6-phosphate. ATP + N-Acetyl-D-mannosamine <=> ADP + N-Acetyl-D-mannosamine 6-phosphate (R02705, EC 2.7.1.60). Catalysed by N-acylmannosamine kinase: nagC7 (YP_2644).
* L-Tyrosine <=> Tyramine. L-Tyrosine <=> Tyramine + CO2 (R00736, EC 4.1.1.28). Catalysed by aromatic-L-amino-acid/L-tryptophan decarboxylase: dcd1.
* Ammonia <=> L-Glutamine. ATP + L-Glutamate + Ammonia <=> ADP + Orthophosphate + L-Glutamine (R00253, EC 6.3.1.2). Catalysed by glutamine synthetase: glnA (YP_0025).
* (2R)-3-Sulfolactate <=> 3-Sulfopyruvate. (2R)-3-Sulfolactate + NAD+ <=> 3-Sulfopyruvate + NADH + H+ (R07136, EC 1.1.1.37). Catalysed by malate dehydrogenase: mdh.
* 3-Oxopropanoate <=> Acetyl-CoA. 3-Oxopropanoate + CoA + NAD+ <=> Acetyl-CoA + CO2 + NADH + H+ (R00705, EC 1.2.1.18, 1.2.1.27). Catalysed by malonate-semialdehyde dehydrogenase (acetylating) / methylmalonate-semialdehyde dehydrogenase: putA1 (YP_1137).
* 3-Oxopropanoate <=> Acetyl-CoA. 3-Oxopropanoate + CoA + NADP+ <=> Acetyl-CoA + CO2 + NADPH + H+ (R00706, EC 1.2.1.18). Catalysed by malonate-semialdehyde dehydrogenase (acetylating) / methylmalonate-semialdehyde dehydrogenase: putA1.
* O-Phospho-L-homoserine <=> L-Threonine. O-Phospho-L-homoserine + H2O <=> L-Threonine + Orthophosphate (R01466, EC 4.2.3.1). Catalysed by threonine synthase: thrC (YP_3721).
* Reduced FMN <=> FMN. Reduced FMN + NAD+ <=> FMN + NADH + H+ (R05705, EC 1.5.1.36, 1.5.1.41). Catalysed by flavin reductase (NADH): hpaC (YP_1623); NAD(P)H-flavin reductase: fadI (YP_3280).
* 1-Dephospho-KDO2-lipid A <=> 1-PEtN-KDO2-lipid A. Phosphatidylethanolamine + 1-Dephospho-KDO2-lipid A <=> Diacylglycerol + 1-PEtN-KDO2-lipid A (R12202, EC 2.7.8.43). Catalysed by lipid A ethanolaminephosphotransferase: YP_2163.
* L-Serine <=> Pyruvate. L-Serine <=> Pyruvate + Ammonia (R00220, EC 4.3.1.17, 4.3.1.19). Catalysed by L-serine dehydratase: sdaA (YP_1622); threonine dehydratase: ilvA, tdcB.
* 8-Amino-7-(carboxyamino)nonanoate <=> Dethiobiotin. 8-Amino-7-(carboxyamino)nonanoate + ATP <=> Dethiobiotin + ADP + Orthophosphate (R12934, EC 6.3.3.3). Catalysed by dethiobiotin synthetase: bioD1, bioD2.
* Decaprenol phosphate + UDP-N-acetyl-D-glucosamine <=> GlcNAc-pyrophosphoryldecaprenol. UDP-N-acetyl-D-glucosamine + Decaprenol phosphate <=> UMP + GlcNAc-pyrophosphoryldecaprenol (R12075, EC 2.7.8.35). Catalysed by UDP-GlcNAc:undecaprenyl-phosphate/decaprenyl-phosphate GlcNAc-1-phosphate transferase: rfe (YP_3179).
* 1D-myo-Inositol 3-phosphate <=> myo-Inositol. 1D-myo-Inositol 3-phosphate + H2O <=> myo-Inositol + Orthophosphate (R01187, EC 3.1.3.25). Catalysed by myo-inositol-1(or 4)-monophosphatase: suhB (YP_2555).
* 5-Hydroxy-L-tryptophan <=> Serotonin. 5-Hydroxy-L-tryptophan <=> Serotonin + CO2 (R02701, EC 4.1.1.28). Catalysed by aromatic-L-amino-acid/L-tryptophan decarboxylase: dcd1.
* 3,4-Dihydroxy-L-phenylalanine <=> Dopamine. 3,4-Dihydroxy-L-phenylalanine <=> Dopamine + CO2 (R02080, EC 4.1.1.28). Catalysed by aromatic-L-amino-acid/L-tryptophan decarboxylase: dcd1.
* 6-Phospho-D-gluconate <=> 2-Dehydro-3-deoxy-6-phospho-D-gluconate. 6-Phospho-D-gluconate <=> 2-Dehydro-3-deoxy-6-phospho-D-gluconate + H2O (R02036, EC 4.2.1.12). Catalysed by phosphogluconate dehydratase: edd (YP_2344).
* (S)-Malate <=> Pyruvate + CO2. (S)-Malate + NADP+ <=> Pyruvate + CO2 + NADPH + H+ (R00216, EC 1.1.1.40). Catalysed by malate dehydrogenase (oxaloacetate-decarboxylating)(NADP+): sfcA2 (YP_2657).
* UDP-alpha-D-galactose <=> UDP-glucose. UDP-glucose <=> UDP-alpha-D-galactose (R00291, EC 5.1.3.2). Catalysed by UDP-glucose 4-epimerase: galE (YP_1020).
* sn-Glycerol 3-phosphate <=> 1-Acyl-sn-glycerol 3-phosphate. sn-Glycerol 3-phosphate + Acyl-CoA <=> 1-Acyl-sn-glycerol 3-phosphate + CoA (R00851, EC 2.3.1.15). Catalysed by glycerol-3-phosphate O-acyltransferase: plsB (YP_0468).
* 1-Acyl-sn-glycerol 3-phosphate <=> Phosphatidate. Phosphatidate + CoA <=> 1-Acyl-sn-glycerol 3-phosphate + Acyl-CoA (R02241, EC 2.3.1.51). Catalysed by 1-acyl-sn-glycerol-3-phosphate acyltransferase: plsC2 (YP_2988).
* (S)-1-Pyrroline-5-carboxylate <=> L-Proline. L-Proline + NAD+ <=> (S)-1-Pyrroline-5-carboxylate + NADH + H+ (R01248, EC 1.5.1.2). Catalysed by pyrroline-5-carboxylate reductase: proC.
* 1,6-Anhydro-N-acetyl-beta-muramate <=> N-Acetylmuramic acid 6-phosphate. ATP + 1,6-Anhydro-N-acetyl-beta-muramate + H2O <=> ADP + N-Acetylmuramic acid 6-phosphate (R12755, EC 2.7.1.170). Catalysed by anhydro-N-acetylmuramic acid kinase: YP_2158.
* Prephenate <=> L-Arogenate. Oxaloacetate + L-Arogenate <=> L-Aspartate + Prephenate (R01731, EC 2.6.1.57). Catalysed by aromatic-amino-acid transaminase: tyrB.
* alpha-D-Glucose 6-phosphate <=> D-Glucose 1-phosphate. D-Glucose 1-phosphate <=> alpha-D-Glucose 6-phosphate (R00959, EC 5.4.2.2). Catalysed by phosphoglucomutase: pgm.
* Pectin <=> Pectate. Pectin + n H2O <=> n Methanol + Pectate (R02362, EC 3.1.1.11). Catalysed by pectinesterase: YP_3757.
* L-Ornithine <=> D-Ornithine (R00672, EC 5.1.1.10). Catalysed by amino-acid racemase: racX.
* L-Arogenate <=> L-Phenylalanine. L-Arogenate <=> L-Phenylalanine + H2O + CO2 (R00691, EC 4.2.1.51, 4.2.1.91). Catalysed by cyclohexadienyl dehydratase: artI1; chorismate mutase / prephenate dehydratase: pheA1.
* N-Acetyl-D-glucosamine <=> N-Acetyl-D-glucosamine 6-phosphate. ATP + N-Acetyl-D-glucosamine <=> ADP + N-Acetyl-D-glucosamine 6-phosphate (R01201, EC 2.7.1.59). Catalysed by N-acetylglucosamine kinase: nagC4 (YP_1758).
* L-Ornithine <=> Putrescine. L-Ornithine <=> Putrescine + CO2 (R00670, EC 4.1.1.17). Catalysed by ornithine decarboxylase: speC (YP_3481).
* N-Acylsphingosine <=> Glucosylceramide. UDP-glucose + N-Acylsphingosine <=> UDP + Glucosylceramide (R01497, EC 2.4.1.80). Catalysed by ceramide glucosyltransferase: wcaG7 (YP_1831).
* GDP-4-dehydro-6-deoxy-D-mannose <=> GDP-L-fucose. GDP-L-fucose + NADP+ <=> GDP-4-dehydro-6-deoxy-D-mannose + NADPH + H+ (R05692, EC 1.1.1.271). Catalysed by GDP-L-fucose synthase: wcaG2 (YP_0826).
* Hexadecanoic acid <=> Palmitoyl-CoA. ATP + Hexadecanoic acid + CoA <=> AMP + Palmitoyl-CoA + Diphosphate (R01280, EC 6.2.1.3). Catalysed by long-chain-fatty-acid---CoA ligase: fadD (YP_1917), fAA1 (YP_3645).
* Ubiquinone + NADH + H+ => Ubiquinol + NAD+. Ubiquinone + NADH + H+ + 4 H+ <=> Ubiquinol + NAD+ + 4 H+ (R11945, EC 7.1.1.2). Catalysed by NADH-quinone oxidoreductase subunit A: nuoA (YP_2366); NADH-quinone oxidoreductase subunit B: nuoB (YP_2365); NADH-quinone oxidoreductase subunit E: nuoE (YP_2363); NADH-quinone oxidoreductase subunit F: nuoF (YP_2362); NADH-quinone oxidoreductase subunit G: nuoG (YP_2361); NADH-quinone oxidoreductase subunit H: nuoH (YP_2360); NADH-quinone oxidoreductase subunit I: nuoI (YP_2359); NADH-quinone oxidoreductase subunit J: nuoJ (YP_2358); NADH-quinone oxidoreductase subunit K: nuoK (YP_2357); NADH-quinone oxidoreductase subunit L: nuoL (YP_2356); NADH-quinone oxidoreductase subunit M: nuoM (YP_2355); NADH-quinone oxidoreductase subunit N: nuoN (YP_2354); NADH-quinone oxidoreductase subunit C/D: nuoD (YP_2364).
* D-Ribose 5-phosphate <=> 5-Phospho-alpha-D-ribose 1-diphosphate. ATP + D-Ribose 5-phosphate <=> AMP + 5-Phospho-alpha-D-ribose 1-diphosphate (R01049, EC 2.7.6.1). Catalysed by ribose-phosphate pyrophosphokinase: prsA (YP_1861).
* 2-Oxoadipate <=> Glutaryl-CoA. 2-Oxoadipate + CoA + NAD+ <=> Glutaryl-CoA + CO2 + NADH + H+ (R01933, EC 1.2.1.-). Catalysed by dihydrolipoyl dehydrogenase: lpdA, lpd; 2-oxoglutarate dehydrogenase E2 component (dihydrolipoamide succinyltransferase): sucB.
* Cadaverine <=> N-Hydroxycadaverine. Cadaverine + FADH2 + Oxygen <=> N-Hydroxycadaverine + FAD + H2O (R13598, EC 1.14.13.-). Catalysed by putrescine/cadaverine/1,3-diaminopropane N-hydroxylase: alcA (YP_1419).
* N-Hydroxycadaverine <=> N1-Hydroxy-N1-succinylcadaverine. N-Hydroxycadaverine + Succinyl-CoA <=> N1-Hydroxy-N1-succinylcadaverine + CoA (R13599, EC 2.3.1.-). Catalysed by hydroxycadaverine acyltransferase: alcB (YP_1420).
* Malonyl-[acyl-carrier protein] + Hexadecanoyl-[acp] <=> 3-Oxostearoyl-[acp]. Hexadecanoyl-[acp] + Malonyl-[acyl-carrier protein] <=> 3-Oxostearoyl-[acp] + Acyl-carrier protein + CO2 (R07762, EC 2.3.1.179, 2.3.1.41). Catalysed by 3-oxoacyl-[acyl-carrier-protein] synthase I: fabF3, fabB; 3-oxoacyl-[acyl-carrier-protein] synthase II: fabF4.
* 3-Oxostearoyl-[acp] <=> (3R)-3-Hydroxyoctadecanoyl-[acyl-carrier protein]. 3-Oxostearoyl-[acp] + NADPH + H+ <=> (3R)-3-Hydroxyoctadecanoyl-[acyl-carrier protein] + NADP+ (R07763, EC 1.1.1.100). Catalysed by 3-oxoacyl-[acyl-carrier protein] reductase: fabG6, fabG10.
* (3R)-3-Hydroxyoctadecanoyl-[acyl-carrier protein] <=> (2E)-Octadecenoyl-[acp]. (3R)-3-Hydroxyoctadecanoyl-[acyl-carrier protein] <=> (2E)-Octadecenoyl-[acp] + H2O (R07764, EC 2.3.1.-, 4.2.1.-). Catalysed by 3-hydroxyacyl-[acyl-carrier-protein] dehydratase: fabZ1, fabZ2.
* Octanoic acid <=> [Lipoyl-carrier protein E2]-N6-octanoyl-L-lysine. ATP + Octanoic acid + Lipoyl-carrier protein E2 <=> [Lipoyl-carrier protein E2]-N6-octanoyl-L-lysine + AMP + Diphosphate (R12429, EC 6.3.1.20). Catalysed by lipoate---protein ligase: lplA (YP_2200).
* Retinol <=> Retinal. Retinol + NAD+ <=> Retinal + NADH + H+ (R02124, EC 1.1.1.1). Catalysed by S-(hydroxymethyl)glutathione dehydrogenase / alcohol dehydrogenase: adhC (YP_1392).
* CoA <=> Acyl-carrier protein. CoA + Apo-[acyl-carrier protein] <=> Adenosine 3',5'-bisphosphate + Acyl-carrier protein (R01625, EC 2.7.8.7). Catalysed by holo-[acyl-carrier protein] synthase: acpS (YP_2526); enterobactin synthetase component D / holo-[acyl-carrier protein] synthase: ybtD (YP_1468).
* Acyl-carrier protein <=> Pantetheine 4'-phosphate. Acyl-carrier protein + H2O <=> Pantetheine 4'-phosphate + Apo-[acyl-carrier protein] (R01623, EC 3.1.4.14). Catalysed by acyl carrier protein phosphodiesterase: YP_0738.
* Pantetheine 4'-phosphate <=> Dephospho-CoA. Dephospho-CoA + H2O <=> Pantetheine 4'-phosphate + AMP (R03036, EC 3.6.1.9). Catalysed by nucleoside triphosphate diphosphatase: mazG (YP_0308).
* (S)-3-Hydroxybutanoyl-CoA <=> (R)-3-Hydroxybutanoyl-CoA (R03276, EC 5.1.2.3). Catalysed by 3-hydroxyacyl-CoA dehydrogenase / enoyl-CoA hydratase / 3-hydroxybutyryl-CoA epimerase: faoA; 3-hydroxyacyl-CoA dehydrogenase / enoyl-CoA hydratase / 3-hydroxybutyryl-CoA epimerase / enoyl-CoA isomerase: fadB.
* Crotonoyl-CoA <=> Butanoyl-CoA. Butanoyl-CoA + NAD+ <=> Crotonoyl-CoA + NADH + H+ (R01171, EC 1.3.1.44). Catalysed by enoyl-[acyl-carrier protein] reductase / trans-2-enoyl-CoA reductase (NAD+): YP_4011.
* 3-Oxopropanoate <=> beta-Alanine. beta-Alanine + 2-Oxoglutarate <=> 3-Oxopropanoate + L-Glutamate (R00908, EC 2.6.1.19). Catalysed by 4-aminobutyrate aminotransferase: goaG.
* Propanoyl-CoA <=> Propanoyl phosphate. Propanoyl-CoA + Orthophosphate <=> Propanoyl phosphate + CoA (R00921, EC 2.3.1.8). Catalysed by phosphate acetyltransferase: pta.
* Propanoyl-CoA <=> 2-Methylacetoacetyl-CoA. Propanoyl-CoA + Acetyl-CoA <=> CoA + 2-Methylacetoacetyl-CoA (R00927, EC 2.3.1.16). Catalysed by acetyl-CoA acyltransferase: paaJ, fadA.
* 2,5-Dichloro-4-oxohex-2-enedioate <=> 2,5-Dichloro-carboxymethylenebut-2-en-4-olide. 2,5-Dichloro-carboxymethylenebut-2-en-4-olide + H2O <=> 2,5-Dichloro-4-oxohex-2-enedioate (R06835, EC 3.1.1.45). Catalysed by carboxymethylenebutenolidase: YP_3262.
* Fumarate <=> L-Aspartate. L-Aspartate <=> Fumarate + Ammonia (R00490, EC 4.3.1.1). Catalysed by aspartate ammonia-lyase: aspA (YP_0502).
* L-Glutamate <=> L-Glutamine. L-Glutamine + H2O <=> L-Glutamate + Ammonia (R00256, EC 3.5.1.2, 6.3.5.5). Catalysed by glutaminase: glsA1 (YP_1682), glsA2 (YP_3492); carbamoyl-phosphate synthase large subunit: carB; carbamoyl-phosphate synthase small subunit: carA.
* L-Glutamate <=> D-Glutamate (R00260, EC 5.1.1.3). Catalysed by glutamate racemase: murI (YP_3139).
* 2-Oxoglutarate <=> L-Glutamate. 2 L-Glutamate + NADP+ <=> L-Glutamine + 2-Oxoglutarate + NADPH + H+ (R00114, EC 1.4.1.13). Catalysed by glutamate synthase (NADPH) large chain: gltB; glutamate synthase (NADPH) small chain: gltD2.
* L-Glutamate <=> (S)-1-Pyrroline-5-carboxylate. (S)-1-Pyrroline-5-carboxylate + NAD+ + 2 H2O <=> L-Glutamate + NADH + H+ (R00707, EC 1.2.1.88). Catalysed by RHH-type transcriptional regulator, proline utilization regulon repressor / proline dehydrogenase / delta 1-pyrroline-5-carboxylate dehydrogenase: putA2.
* Glyoxylate <=> Glycolate. Glycolate + NADP+ <=> Glyoxylate + NADPH + H+ (R00465, EC 1.1.1.79). Catalysed by glyoxylate/hydroxypyruvate/2-ketogluconate reductase: ldhA3.
* (4R)-4-Hydroxy-2-oxoglutarate <=> L-erythro-4-Hydroxyglutamate. L-erythro-4-Hydroxyglutamate + 2-Oxoglutarate <=> (4R)-4-Hydroxy-2-oxoglutarate + L-Glutamate (R05052, EC 2.6.1.1). Catalysed by aspartate aminotransferase: aspC.
* L-erythro-4-Hydroxyglutamate <=> L-1-Pyrroline-3-hydroxy-5-carboxylate. L-1-Pyrroline-3-hydroxy-5-carboxylate + NAD+ + 2 H2O <=> L-erythro-4-Hydroxyglutamate + NADH + H+ (R04444, EC 1.2.1.88). Catalysed by RHH-type transcriptional regulator, proline utilization regulon repressor / proline dehydrogenase / delta 1-pyrroline-5-carboxylate dehydrogenase: putA2.
* L-erythro-4-Hydroxyglutamate <=> L-1-Pyrroline-3-hydroxy-5-carboxylate. L-1-Pyrroline-3-hydroxy-5-carboxylate + NADP+ + 2 H2O <=> L-erythro-4-Hydroxyglutamate + NADPH + H+ (R04445, EC 1.2.1.88). Catalysed by RHH-type transcriptional regulator, proline utilization regulon repressor / proline dehydrogenase / delta 1-pyrroline-5-carboxylate dehydrogenase: putA2.
* L-erythro-4-Hydroxyglutamate <=> L-4-Hydroxyglutamate semialdehyde. L-erythro-4-Hydroxyglutamate + NADH + H+ <=> L-4-Hydroxyglutamate semialdehyde + NAD+ + H2O (R05051, EC 1.2.1.88). Catalysed by RHH-type transcriptional regulator, proline utilization regulon repressor / proline dehydrogenase / delta 1-pyrroline-5-carboxylate dehydrogenase: putA2.
* Pyridoxine <=> Pyridoxine phosphate. ATP + Pyridoxine <=> ADP + Pyridoxine phosphate (R01909, EC 2.7.1.35). Catalysed by pyridoxine kinase: pdxY (YP_2154).
* Glycine <=> L-2-Amino-3-oxobutanoic acid. Acetyl-CoA + Glycine <=> CoA + L-2-Amino-3-oxobutanoic acid (R00371, EC 2.3.1.29). Catalysed by glycine C-acetyltransferase: kbl (YP_0060).
* Glycine <=> L-Threonine. L-Threonine <=> Glycine + Acetaldehyde (R00751, EC 4.1.2.48). Catalysed by threonine aldolase: ltaA (YP_1239).
* L-Threonine <=> L-2-Amino-3-oxobutanoic acid. L-Threonine + NAD+ <=> L-2-Amino-3-oxobutanoic acid + NADH + H+ (R01465, EC 1.1.1.103). Catalysed by threonine 3-dehydrogenase: tdh1 (YP_0061).
* Ammonia <=> Hydroxylamine. Ammonia + NAD+ + H2O <=> Hydroxylamine + NADH + H+ (R00143, EC 1.7.99.1). Catalysed by hydroxylamine reductase: hcp2 (YP_1235).
* Carbamoyl phosphate + Oxamate <=> Oxalureate. Carbamoyl phosphate + Oxamate <=> Orthophosphate + Oxalureate (R02937, EC 2.1.3.5). Catalysed by oxamate carbamoyltransferase: gatA (YP_0671).
* Pyruvate <=> (S)-Lactate. (S)-Lactate + 2 Ferricytochrome c <=> Pyruvate + 2 Ferrocytochrome c + 2 H+ (R00196, EC 1.1.2.3). Catalysed by L-lactate dehydrogenase (cytochrome): lldD (YP_1457).
* Acetate <=> Acetyl adenylate. ATP + Acetate <=> Diphosphate + Acetyl adenylate (R00316, EC 6.2.1.1). Catalysed by acetyl-CoA synthetase: acs.
* Acetyl adenylate <=> Acetyl-CoA. Acetyl adenylate + CoA <=> AMP + Acetyl-CoA (R00236, EC 6.2.1.1). Catalysed by acetyl-CoA synthetase: acs.
* Methylphosphonate <=> alpha-D-Ribose 1-methylphosphonate 5-triphosphate. ATP + Methylphosphonate <=> alpha-D-Ribose 1-methylphosphonate 5-triphosphate + Adenine (R10185, EC 2.7.8.37). Catalysed by alpha-D-ribose 1-methylphosphonate 5-triphosphate synthase subunit PhnL: phnL1 (YP_0621); alpha-D-ribose 1-methylphosphonate 5-triphosphate synthase subunit PhnI: phnI (YP_0625); alpha-D-ribose 1-methylphosphonate 5-triphosphate synthase subunit PhnH: phnH (YP_0626); alpha-D-ribose 1-methylphosphonate 5-triphosphate synthase subunit PhnG: phnG (YP_0627).
* alpha-D-Ribose 1-methylphosphonate 5-triphosphate <=> alpha-D-Ribose 1-methylphosphonate 5-phosphate. alpha-D-Ribose 1-methylphosphonate 5-triphosphate + H2O <=> alpha-D-Ribose 1-methylphosphonate 5-phosphate + Diphosphate (R10186, EC 3.6.1.63). Catalysed by alpha-D-ribose 1-methylphosphonate 5-triphosphate diphosphatase: phnM (YP_0620).
* alpha-D-Ribose 1-methylphosphonate 5-phosphate <=> alpha-D-Ribose 1,2-cyclic phosphate 5-phosphate. alpha-D-Ribose 1-methylphosphonate 5-phosphate + S-Adenosyl-L-methionine + Reduced acceptor <=> alpha-D-Ribose 1,2-cyclic phosphate 5-phosphate + Methane + L-Methionine + 5'-Deoxyadenosine + Acceptor (R10204, EC 4.7.1.1). Catalysed by alpha-D-ribose 1-methylphosphonate 5-phosphate C-P lyase: phnJ (YP_0624).
* alpha-D-Ribose 1,2-cyclic phosphate 5-phosphate <=> D-Ribose 1,5-bisphosphate. alpha-D-Ribose 1,2-cyclic phosphate 5-phosphate + H2O <=> D-Ribose 1,5-bisphosphate (R10205, EC 3.1.4.55). Catalysed by phosphoribosyl 1,2-cyclic phosphate phosphodiesterase: phnP (YP_0618).
* D-Ribose 1,5-bisphosphate <=> 5-Phospho-alpha-D-ribose 1-diphosphate. D-Ribose 1,5-bisphosphate + ATP <=> 5-Phospho-alpha-D-ribose 1-diphosphate + ADP (R06836, EC 2.7.4.23). Catalysed by ribose 1,5-bisphosphokinase: phnN (YP_0619).
* Acetyl phosphate <=> Acetate. Acetyl phosphate + H2O <=> Acetate + Orthophosphate (R00317, EC 3.6.1.7). Catalysed by acylphosphatase: acyP (YP_1337).
* Pyruvate <=> Acetyl-CoA. Acetyl-CoA + Formate <=> CoA + Pyruvate (R00212, EC 2.3.1.54). Catalysed by formate C-acetyltransferase: pflB (YP_1210).
* Pyruvate <=> (R)-Lactate. (R)-Lactate + NAD+ <=> Pyruvate + NADH + H+ (R00704, EC 1.1.1.28). Catalysed by D-lactate dehydrogenase (quinone): dld (YP_0960); D-lactate dehydrogenase: ldhA1 (YP_2115).
* Pyruvate <=> L-Cysteine. L-Cysteine + H2O <=> Hydrogen sulfide + Pyruvate + Ammonia (R00782, EC 4.4.1.13). Catalysed by cysteine-S-conjugate beta-lyase: metC2, metC3; cysteine-S-conjugate beta-lyase: malY.
* L-Cystine <=> Thiocysteine. L-Cystine + H2O <=> Pyruvate + Ammonia + Thiocysteine (R02408, EC 4.4.1.13). Catalysed by cysteine-S-conjugate beta-lyase: metC2, metC3; cysteine-S-conjugate beta-lyase: malY.
* L-Cysteate <=> 3-Sulfopyruvate. L-Cysteate + 2-Oxoglutarate <=> 3-Sulfopyruvate + L-Glutamate (R02433, EC 2.6.1.1). Catalysed by aspartate aminotransferase: aspC.
* D-Alanine <=> D-Alanyl-D-alanine. ATP + 2 D-Alanine <=> ADP + Orthophosphate + D-Alanyl-D-alanine (R01150, EC 6.3.2.4). Catalysed by D-alanine-D-alanine ligase: ddlB (YP_3627).
* Pyruvate <=> Mercaptopyruvate. Mercaptopyruvate + Thioredoxin <=> Hydrogen sulfide + Pyruvate + Thioredoxin disulfide (R03105, EC 2.8.1.2). Catalysed by thiosulfate/3-mercaptopyruvate sulfurtransferase: sseA (YP_0942).
* L-Cysteine <=> D-Cysteine (R00903, EC 5.1.1.10). Catalysed by amino-acid racemase: racX.
* D-Cysteine <=> Pyruvate. D-Cysteine + H2O <=> Hydrogen sulfide + Ammonia + Pyruvate (R01874, EC 4.4.1.15). Catalysed by D-cysteine desulfhydrase: Acd (YP_1548).
* Pyruvate <=> Acetate. Pyruvate + Ubiquinone + H2O <=> Acetate + Ubiquinol + CO2 (R03145, EC 1.2.5.1). Catalysed by pyruvate dehydrogenase (quinone): poxB (YP_1237).
* 3-Sulfinylpyruvate <=> 3-Sulfino-L-alanine. 3-Sulfino-L-alanine + 2-Oxoglutarate <=> 3-Sulfinylpyruvate + L-Glutamate (R02619, EC 2.6.1.1). Catalysed by aspartate aminotransferase: aspC.
* L-Cysteine + [Enzyme]-cysteine <=> [Enzyme]-S-sulfanylcysteine. [Enzyme]-cysteine + L-Cysteine <=> [Enzyme]-S-sulfanylcysteine + L-Alanine (R07460, EC 2.8.1.7). Catalysed by cysteine desulfurase: nifS (YP_1941), nifS_2 (YP_2558).
* Pyruvate <=> (R)-Lactate. (R)-Lactate + Quinone <=> Pyruvate + Hydroquinone (R11591, EC 1.1.5.12). Catalysed by D-lactate dehydrogenase (quinone): dld.
* Mercaptopyruvate <=> L-Cysteine. L-Cysteine + 2-Oxoglutarate <=> Mercaptopyruvate + Glutamate (R00896, EC 2.6.1.1). Catalysed by aspartate aminotransferase: aspC.
* Methylglyoxal <=> Hydroxyacetone. Methylglyoxal + NADPH + H+ <=> Hydroxyacetone + NADP+ (R02528, EC 1.1.1.-). Catalysed by NADP-dependent alcohol dehydrogenase: YP_2993.
* Phosphoenolpyruvate <=> Pyruvate. Nucleoside triphosphate + Pyruvate <=> NDP + Phosphoenolpyruvate (R02320, EC 2.7.1.40). Catalysed by pyruvate kinase: pykA, pykF.
* Oxaloacetate <=> L-Aspartate. L-Aspartate + H2O + Oxygen <=> Oxaloacetate + Ammonia + Hydrogen peroxide (R00357, EC 1.4.3.16). Catalysed by L-aspartate oxidase: nadB.

Name of this pathway: Metabolic pathways - Yersinia pestis 91001 (biovar Microtus)
KEGG pathway ypm01100
